BiGGr 1412834_4: Cell Envelope Biosynthesis
Organism: Escherichia coli FAP1 (genome 1412834.4)
138 reactions and 54 genes.
The model file names no subsystems; reactions are grouped by the subsystem or pathway that their identifiers have in BiGG, VMH, KEGG or MetaCyc, so a group may be only a fragment of its pathway.

1. phosphoglucosamine mutase (PGAMT), EC 5.4.2.10
   alpha-D-glucosamine 1-phosphate(1-) <-> alpha-D-glucosamine 6-phosphate(1-)  (cytosol)
   Genes: CKAPEBPO_03789

2. glutamate racemase (GLUR), EC 5.1.1.3
   D-glutamate(1-) <-> L-glutamate(1-)  (cytosol)
   Genes: CKAPEBPO_04641

3. DTDP-4-amino-4,6-dideoxy-D-glucose transaminase (__Ecoli_panGEMs__TDPAGTA)
   dTDP-4-dehydro-6-deoxy-alpha-D-glucose(2-) + L-glutamate(1-) -> DTDP-4-amino-4,6-dideoxy-D-galactose + 2-oxoglutarate(2-)  (cytosol)
   Genes: CKAPEBPO_04404

4. DTDP-4-amino-4,6-dideoxy-D-glucose acetyltransferase (__Ecoli_panGEMs__TDPADGAT)
   DTDP-4-amino-4,6-dideoxy-D-galactose + acetyl-CoA(4-) -> DTDP-4-acetamido-4,6-dideoxy-D-galactose + coenzyme A(4-) + hydron  (cytosol)
   Genes: CKAPEBPO_04403

5. DTDP-N-4-acetamido-4,6-dideoxy-D-galactose transferase (__Ecoli_panGEMs__AADDGT)
   DTDP-4-acetamido-4,6-dideoxy-D-galactose + beta-D-ManNAcA-(1->4)-alpha-D-GlcNAc-1-diphospho-ditrans,polycis-undecaprenol(3-) -> dTDP(3-) + hydron + alpha-D-FucNAc4-(1->4)-beta-D-ManNAcA-(1->4)-D-GlcNAc-undecaprenyl diphosphate(3-)  (cytosol)
   Genes: CKAPEBPO_04406

6. UDP-N-acetylglucosamine diphosphorylase (UAGDP), EC 2.7.7.23
   N-acetyl-alpha-D-glucosamine 1-phosphate(2-) + hydron + UTP(4-) -> diphosphate(3-) + UDP-N-acetyl-alpha-D-glucosamine(2-)  (cytosol)
   Genes: CKAPEBPO_04347

7. UDP-N-acetylglucosamine 1-carboxyvinyltransferase (UAGCVT_1)
   phosphonatoenolpyruvate + UDP-N-acetyl-alpha-D-glucosamine(2-) -> phosphate + UDP-N-acetyl-3-O-(1-carboxylatovinyl)-alpha-D-glucosamine(3-)  (cytosol)
   Genes: CKAPEBPO_03802

8. UDP-N-acetylenolpyruvoylglucosamine reductase (UAPGR), EC 1.3.1.98
   hydron + NADPH(4-) + UDP-N-acetyl-3-O-(1-carboxylatovinyl)-alpha-D-glucosamine(3-) -> NADP(3-) + UDP-N-acetyl-alpha-D-muramate(3-)  (cytosol)
   Genes: CKAPEBPO_04646

9. 3-oxoacyl-[acyl-carrier-protein] reductase (n-C12:0) (__Ecoli_panGEMs__3OAR120)
   3-Oxododecanoyl-[acyl-carrier protein] + hydron + NADPH(4-) <-> (R)-3-Hydroxydodecanoyl-[acyl-carrier protein] + NADP(3-)  (cytosol)
   Genes: CKAPEBPO_01618

10. 3-hydroxyacyl-[acyl-carrier-protein] dehydratase (n-C12:0) (__Ecoli_panGEMs__3HAD120)
   (R)-3-Hydroxydodecanoyl-[acyl-carrier protein] -> Trans-Dodec-2-enoyl-[acyl-carrier protein] + H2O  (cytosol)
   Genes: CKAPEBPO_00692 or CKAPEBPO_01481

11. Enoyl-[acyl-carrier-protein] reductase (NADPH) (n-C12:0) (__Ecoli_panGEMs__EAR120y)
   Trans-Dodec-2-enoyl-[acyl-carrier protein] + hydron + NADPH(4-) -> Dodecanoyl-ACP (n-C12:0ACP) + NADP(3-)  (cytosol)
   Genes: CKAPEBPO_01798

12. 3-oxoacyl-[acyl-carrier-protein] synthase (n-C14:0) (__Ecoli_panGEMs__3OAS140)
   Dodecanoyl-ACP (n-C12:0ACP) + Malonyl-[acyl-carrier protein] + hydron -> 3-Oxotetradecanoyl-[acyl-carrier protein] + Acyl carrier protein + CO2  (cytosol)
   Genes: CKAPEBPO_02840 or CKAPEBPO_01620

13. 3-oxoacyl-[acyl-carrier-protein] reductase (n-C14:0) (__Ecoli_panGEMs__3OAR140)
   3-Oxotetradecanoyl-[acyl-carrier protein] + hydron + NADPH(4-) <-> (R)-3-Hydroxytetradecanoyl-[acyl-carrier protein] + NADP(3-)  (cytosol)
   Genes: CKAPEBPO_01618

14. 3-hydroxyacyl-[acyl-carrier-protein] dehydratase (n-C14:0) (__Ecoli_panGEMs__3HAD140)
   (R)-3-Hydroxytetradecanoyl-[acyl-carrier protein] -> Trans-Tetradec-2-enoyl-[acyl-carrier protein] + H2O  (cytosol)
   Genes: CKAPEBPO_01481 or CKAPEBPO_00692

15. Enoyl-[acyl-carrier-protein] reductase (NADH) (n-C14:0) (__Ecoli_panGEMs__EAR140x)
   Trans-Tetradec-2-enoyl-[acyl-carrier protein] + hydron + NADH(2-) -> Myristoyl-ACP (n-C14:0ACP) + NAD(1-)  (cytosol)
   Genes: CKAPEBPO_01798

16. 3-oxoacyl-[acyl-carrier-protein] synthase (n-C16:0) (__Ecoli_panGEMs__3OAS160)
   Malonyl-[acyl-carrier protein] + Myristoyl-ACP (n-C14:0ACP) + hydron -> 3-Oxohexadecanoyl-[acyl-carrier protein] + Acyl carrier protein + CO2  (cytosol)
   Genes: CKAPEBPO_02840 or CKAPEBPO_01620

17. 3-oxoacyl-[acyl-carrier-protein] reductase (n-C16:0) (__Ecoli_panGEMs__3OAR160)
   3-Oxohexadecanoyl-[acyl-carrier protein] + hydron + NADPH(4-) <-> R-3-hydroxypalmitoyl-[acyl-carrier protein] + NADP(3-)  (cytosol)
   Genes: CKAPEBPO_01618

18. 3-hydroxyacyl-[acyl-carrier-protein] dehydratase (n-C16:0) (__Ecoli_panGEMs__3HAD160)
   R-3-hydroxypalmitoyl-[acyl-carrier protein] -> Trans-Hexadec-2-enoyl-[acyl-carrier protein] + H2O  (cytosol)
   Genes: CKAPEBPO_01481 or CKAPEBPO_00692

19. Enoyl-[acyl-carrier-protein] reductase (NADPH) (n-C16:0) (__Ecoli_panGEMs__EAR160y)
   Trans-Hexadec-2-enoyl-[acyl-carrier protein] + hydron + NADPH(4-) -> Palmitoyl-ACP (n-C16:0ACP) + NADP(3-)  (cytosol)
   Genes: CKAPEBPO_01798

20. 3-oxoacyl-[acyl-carrier-protein] synthase (n-C18:0) (__Ecoli_panGEMs__3OAS180)
   Malonyl-[acyl-carrier protein] + Palmitoyl-ACP (n-C16:0ACP) + hydron -> 3-Oxooctadecanoyl-[acyl-carrier protein] + Acyl carrier protein + CO2  (cytosol)
   Genes: CKAPEBPO_01620 or CKAPEBPO_02840

21. 3-oxoacyl-[acyl-carrier-protein] reductase (n-C18:0) (__Ecoli_panGEMs__3OAR180)
   3-Oxooctadecanoyl-[acyl-carrier protein] + hydron + NADPH(4-) <-> (R)-3-Hydroxyoctadecanoyl-[acyl-carrier protein] + NADP(3-)  (cytosol)
   Genes: CKAPEBPO_01618

22. 3-hydroxyacyl-[acyl-carrier-protein] dehydratase (n-C18:0) (__Ecoli_panGEMs__3HAD180)
   (R)-3-Hydroxyoctadecanoyl-[acyl-carrier protein] -> Trans-octadec-2-enoyl-[acyl-carrier protein] + H2O  (cytosol)
   Genes: CKAPEBPO_01481 or CKAPEBPO_00692

23. Enoyl-[acyl-carrier-protein] reductase (NADH) (n-C18:0) (__Ecoli_panGEMs__EAR180x)
   Trans-octadec-2-enoyl-[acyl-carrier protein] + hydron + NADH(2-) -> Octadecanoyl-ACP (n-C18:0ACP) + NAD(1-)  (cytosol)
   Genes: CKAPEBPO_01798

24. UDPglucose 6-dehydrogenase (UDPGD), EC 1.1.1.22
   H2O + 2 NAD(1-) + UDP-alpha-D-glucose(2-) -> 3 hydron + 2 NADH(2-) + UDP-alpha-D-glucuronate(3-)  (cytosol)
   Genes: CKAPEBPO_02552

25. GDP-4-oxo-L-fucose reductase (GOFUCR), EC 1.1.1.271
   GDP-4-dehydro-6-deoxy-alpha-D-mannose(2-) + hydron + NADPH(4-) -> GDP-beta-L-fucose(2-) + NADP(3-)  (cytosol)
   Genes: CKAPEBPO_02572

26. 3-oxoacyl-[acyl-carrier-protein] reductase (n-C6:0) (__Ecoli_panGEMs__3OAR60)
   3-Oxohexanoyl-[acyl-carrier protein] + hydron + NADPH(4-) <-> (R)-3-Hydroxyhexanoyl-[acyl-carrier protein] + NADP(3-)  (cytosol)
   Genes: CKAPEBPO_01618

27. 3-hydroxyacyl-[acyl-carrier-protein] dehydratase (n-C6:0) (__Ecoli_panGEMs__3HAD60)
   (R)-3-Hydroxyhexanoyl-[acyl-carrier protein] -> Trans-Hex-2-enoyl-[acyl-carrier protein] + H2O  (cytosol)
   Genes: CKAPEBPO_01481 or CKAPEBPO_00692

28. Enoyl-[acyl-carrier-protein] reductase (NADPH) (n-C6:0) (__Ecoli_panGEMs__EAR60y)
   Trans-Hex-2-enoyl-[acyl-carrier protein] + hydron + NADPH(4-) -> Hexanoyl-ACP (n-C6:0ACP) + NADP(3-)  (cytosol)
   Genes: CKAPEBPO_01798

29. 3-oxoacyl-[acyl-carrier-protein] synthase (n-C8:0) (__Ecoli_panGEMs__3OAS80)
   Hexanoyl-ACP (n-C6:0ACP) + Malonyl-[acyl-carrier protein] + hydron -> 3-Oxooctanoyl-[acyl-carrier protein] + Acyl carrier protein + CO2  (cytosol)
   Genes: CKAPEBPO_02840 or CKAPEBPO_01620

30. 3-oxoacyl-[acyl-carrier-protein] reductase (n-C8:0) (__Ecoli_panGEMs__3OAR80)
   3-Oxooctanoyl-[acyl-carrier protein] + hydron + NADPH(4-) <-> (R)-3-Hydroxyoctanoyl-[acyl-carrier protein] + NADP(3-)  (cytosol)
   Genes: CKAPEBPO_01618

31. 3-hydroxyacyl-[acyl-carrier-protein] dehydratase (n-C8:0) (__Ecoli_panGEMs__3HAD80)
   (R)-3-Hydroxyoctanoyl-[acyl-carrier protein] -> Trans-Oct-2-enoyl-[acyl-carrier protein] + H2O  (cytosol)
   Genes: CKAPEBPO_01481 or CKAPEBPO_00692

32. Enoyl-[acyl-carrier-protein] reductase (NADPH) (n-C8:0) (__Ecoli_panGEMs__EAR80y)
   Trans-Oct-2-enoyl-[acyl-carrier protein] + hydron + NADPH(4-) -> Octanoyl-ACP (n-C8:0ACP) + NADP(3-)  (cytosol)
   Genes: CKAPEBPO_01798

33. 3-oxoacyl-[acyl-carrier-protein] synthase (n-C10:0) (__Ecoli_panGEMs__3OAS100)
   Malonyl-[acyl-carrier protein] + Octanoyl-ACP (n-C8:0ACP) + hydron -> 3-Oxodecanoyl-[acyl-carrier protein] + Acyl carrier protein + CO2  (cytosol)
   Genes: CKAPEBPO_02840 or CKAPEBPO_01620

34. 3-oxoacyl-[acyl-carrier-protein] reductase (n-C10:0) (__Ecoli_panGEMs__3OAR100)
   3-Oxodecanoyl-[acyl-carrier protein] + hydron + NADPH(4-) <-> (R)-3-Hydroxydecanoyl-[acyl-carrier protein] + NADP(3-)  (cytosol)
   Genes: CKAPEBPO_01618

35. 3-hydroxyacyl-[acyl-carrier-protein] dehydratase (n-C10:0) (__Ecoli_panGEMs__3HAD100)
   (R)-3-Hydroxydecanoyl-[acyl-carrier protein] -> Trans-Dec-2-enoyl-[acyl-carrier protein] + H2O  (cytosol)
   Genes: CKAPEBPO_01481 or CKAPEBPO_00692

36. Trans-2-decenoyl-ACP isomerase (__Ecoli_panGEMs__T2DECAI)
   Trans-Dec-2-enoyl-[acyl-carrier protein] <-> Cis-dec-3-enoyl-[acyl-carrier protein] (n-C10:1)  (cytosol)
   Genes: CKAPEBPO_01481

37. 3-oxoacyl-[acyl-carrier-protein] synthase (n-C12:1) (__Ecoli_panGEMs__3OAS121)
   Cis-dec-3-enoyl-[acyl-carrier protein] (n-C10:1) + Malonyl-[acyl-carrier protein] + hydron -> 3-oxo-cis-dodec-5-enoyl-[acyl-carrier protein] + Acyl carrier protein + CO2  (cytosol)
   Genes: CKAPEBPO_02840

38. 3-oxoacyl-[acyl-carrier-protein] reductase (n-C12:1) (__Ecoli_panGEMs__3OAR121)
   3-oxo-cis-dodec-5-enoyl-[acyl-carrier protein] + hydron + NADPH(4-) -> (R)-3-hydroxy-cis-dodec-5-enoyl-[acyl-carrier protein] + NADP(3-)  (cytosol)
   Genes: CKAPEBPO_01618

39. 3-hydroxyacyl-[acyl-carrier-protein] dehydratase (n-C12:1) (__Ecoli_panGEMs__3HAD121)
   (R)-3-hydroxy-cis-dodec-5-enoyl-[acyl-carrier protein] -> Trans-3-cis-5-dodecenoyl-[acyl-carrier protein] + H2O  (cytosol)
   Genes: CKAPEBPO_01481 or CKAPEBPO_00692

40. Enoyl-[acyl-carrier-protein] reductase (NADPH) (n-C12:1) (__Ecoli_panGEMs__EAR121y)
   Trans-3-cis-5-dodecenoyl-[acyl-carrier protein] + hydron + NADPH(4-) -> Cis-dodec-5-enoyl-[acyl-carrier protein] (n-C12:1) + NADP(3-)  (cytosol)
   Genes: CKAPEBPO_01798

41. 3-oxoacyl-[acyl-carrier-protein] synthase (n-C14:1) (__Ecoli_panGEMs__3OAS141)
   Cis-dodec-5-enoyl-[acyl-carrier protein] (n-C12:1) + Malonyl-[acyl-carrier protein] + hydron -> 3-oxo-cis-myristol-7-eoyl-[acyl-carrier protein] + Acyl carrier protein + CO2  (cytosol)
   Genes: CKAPEBPO_02840

42. 3-oxoacyl-[acyl-carrier-protein] reductase (n-C14:1) (__Ecoli_panGEMs__3OAR141)
   3-oxo-cis-myristol-7-eoyl-[acyl-carrier protein] + hydron + NADPH(4-) -> (R)-3-hydroxy-cis-myristol-7-eoyl-[acyl-carrier protein] + NADP(3-)  (cytosol)
   Genes: CKAPEBPO_01618

43. 3-hydroxyacyl-[acyl-carrier-protein] dehydratase (n-C14:1) (__Ecoli_panGEMs__3HAD141)
   (R)-3-hydroxy-cis-myristol-7-eoyl-[acyl-carrier protein] -> Trans-3-cis-7-myristoleoyl-[acyl-carrier protein] + H2O  (cytosol)
   Genes: CKAPEBPO_01481 or CKAPEBPO_00692

44. Enoyl-[acyl-carrier-protein] reductase (NADPH) (n-C14:1) (__Ecoli_panGEMs__EAR141y)
   Trans-3-cis-7-myristoleoyl-[acyl-carrier protein] + hydron + NADPH(4-) -> Cis-tetradec-7-enoyl-[acyl-carrier protein] (n-C14:1) + NADP(3-)  (cytosol)
   Genes: CKAPEBPO_01798

45. 3-oxoacyl-[acyl-carrier-protein] synthase (n-C16:1) (__Ecoli_panGEMs__3OAS161)
   Malonyl-[acyl-carrier protein] + Cis-tetradec-7-enoyl-[acyl-carrier protein] (n-C14:1) + hydron -> 3-oxo-cis-palm-9-eoyl-[acyl-carrier protein] + Acyl carrier protein + CO2  (cytosol)
   Genes: CKAPEBPO_02840

46. 3-oxoacyl-[acyl-carrier-protein] reductase (n-C16:1) (__Ecoli_panGEMs__3OAR161)
   3-oxo-cis-palm-9-eoyl-[acyl-carrier protein] + hydron + NADPH(4-) -> (R)-3-hydroxy-cis-palm-9-eoyl-[acyl-carrier protein] + NADP(3-)  (cytosol)
   Genes: CKAPEBPO_01618

47. 3-hydroxyacyl-[acyl-carrier-protein] dehydratase (n-C16:1) (__Ecoli_panGEMs__3HAD161)
   (R)-3-hydroxy-cis-palm-9-eoyl-[acyl-carrier protein] -> Trans-3-cis-9-palmitoleoyl-[acyl-carrier protein] + H2O  (cytosol)
   Genes: CKAPEBPO_01481 or CKAPEBPO_00692

48. Enoyl-[acyl-carrier-protein] reductase (NADH) (n-C16:1) (__Ecoli_panGEMs__EAR161x)
   Trans-3-cis-9-palmitoleoyl-[acyl-carrier protein] + hydron + NADH(2-) -> Cis-hexadec-9-enoyl-[acyl-carrier protein] (n-C16:1) + NAD(1-)  (cytosol)
   Genes: CKAPEBPO_01798

49. 3-oxoacyl-[acyl-carrier-protein] synthase (n-C18:1) (__Ecoli_panGEMs__3OAS181)
   Cis-hexadec-9-enoyl-[acyl-carrier protein] (n-C16:1) + Malonyl-[acyl-carrier protein] + hydron -> 3-oxo-cis-vacc-11-enoyl-[acyl-carrier protein] + Acyl carrier protein + CO2  (cytosol)
   Genes: CKAPEBPO_01620

50. 3-oxoacyl-[acyl-carrier-protein] reductase (n-C18:1) (__Ecoli_panGEMs__3OAR181)
   3-oxo-cis-vacc-11-enoyl-[acyl-carrier protein] + hydron + NADPH(4-) -> (R)-3-hydroxy-cis-vacc-11-enoyl-[acyl-carrier protein] + NADP(3-)  (cytosol)
   Genes: CKAPEBPO_01618

51. 3-hydroxyacyl-[acyl-carrier-protein] dehydratase (n-C18:1) (__Ecoli_panGEMs__3HAD181)
   (R)-3-hydroxy-cis-vacc-11-enoyl-[acyl-carrier protein] -> Trans-3-cis-11-vacceoyl-[acyl-carrier protein] + H2O  (cytosol)
   Genes: CKAPEBPO_01481 or CKAPEBPO_00692

52. Enoyl-[acyl-carrier-protein] reductase (NADH) (n-C18:1) (__Ecoli_panGEMs__EAR181x)
   Trans-3-cis-11-vacceoyl-[acyl-carrier protein] + hydron + NADH(2-) -> Cis-octadec-11-enoyl-[acyl-carrier protein] (n-C18:1) + NAD(1-)  (cytosol)
   Genes: CKAPEBPO_01798

53. UDP-N-acetyl-D-mannosamine oxidoreductase (UACMAMO), EC 1.1.1.336
   H2O + 2 NAD(1-) + UDP-N-acetyl-alpha-D-mannosamine(2-) -> 3 hydron + 2 NADH(2-) + UDP-N-acetyl-alpha-D-mannosaminouronate(3-)  (cytosol)
   Genes: CKAPEBPO_04400

54. glucose-1-phosphate thymidylyltransferase (G1PTT), EC 2.7.7.24
   dTTP(4-) + D-glucopyranose 1-phosphate(2-) + hydron -> dTDP-alpha-D-glucose(2-) + diphosphate(3-)  (cytosol)
   Genes: CKAPEBPO_04402

55. dTDPglucose 4,6-dehydratase (TDPGDH), EC 4.2.1.46
   dTDP-alpha-D-glucose(2-) -> dTDP-4-dehydro-6-deoxy-alpha-D-glucose(2-) + H2O  (cytosol)
   Genes: CKAPEBPO_04401

56. dTDP-4-dehydrorhamnose 3,5-epimerase (TDPDRE), EC 5.1.3.13
   dTDP-4-dehydro-6-deoxy-alpha-D-glucose(2-) -> dTDP-4-dehydro-beta-L-rhamnose(2-)  (cytosol)
   Genes: GAP

57. dTDP-4-dehydrorhamnose reductase (TDPDRR), EC 1.1.1.133
   dTDP-4-dehydro-beta-L-rhamnose(2-) + hydron + NADPH(4-) -> dTDP-6-deoxy-beta-L-mannose(2-) + NADP(3-)  (cytosol)
   Genes: GAP

58. 3-oxoacyl-[acyl-carrier-protein] reductase (n-C4:0) (__Ecoli_panGEMs__3OAR40)
   Acetoacetyl-ACP + hydron + NADPH(4-) <-> (3R)-3-Hydroxyacyl-[acyl-carrier protein] + NADP(3-)  (cytosol)
   Genes: CKAPEBPO_01618

59. 3-hydroxyacyl-[acyl-carrier-protein] dehydratase (n-C4:0) (__Ecoli_panGEMs__3HAD40)
   (3R)-3-Hydroxyacyl-[acyl-carrier protein] -> But-2-enoyl-[acyl-carrier protein] + H2O  (cytosol)
   Genes: CKAPEBPO_01481 or CKAPEBPO_00692

60. Enoyl-[acyl-carrier-protein] reductase (NADPH) (n-C4:0) (__Ecoli_panGEMs__EAR40y)
   But-2-enoyl-[acyl-carrier protein] + hydron + NADPH(4-) -> Butyryl-ACP (n-C4:0ACP) + NADP(3-)  (cytosol)
   Genes: CKAPEBPO_01798

61. 3-oxoacyl-[acyl-carrier-protein] synthase (n-C6:0) (__Ecoli_panGEMs__3OAS60)
   Butyryl-ACP (n-C4:0ACP) + Malonyl-[acyl-carrier protein] + hydron -> 3-Oxohexanoyl-[acyl-carrier protein] + Acyl carrier protein + CO2  (cytosol)
   Genes: CKAPEBPO_01620 or CKAPEBPO_02840

62. Acyl-[acyl-carrier-protein] synthetase (n-C14:0) (__Ecoli_panGEMs__AACPS1)
   Acyl carrier protein + ATP(4-) + tetradecanoate -> Myristoyl-ACP (n-C14:0ACP) + adenosine 5'-monophosphate(2-) + diphosphate(3-)  (cytosol)
   Genes: CKAPEBPO_01619 and CKAPEBPO_03365

63. Fatty-acyl-ACP hydrolase (__Ecoli_panGEMs__FA140ACPHi)
   Myristoyl-ACP (n-C14:0ACP) + H2O -> Acyl carrier protein + hydron + tetradecanoate  (cytosol)
   Genes: CKAPEBPO_00889

64. Acyl-[acyl-carrier-protein] synthetase  (n-C14:1) (__Ecoli_panGEMs__AACPS2)
   Acyl carrier protein + ATP(4-) + myristoleate -> Cis-tetradec-7-enoyl-[acyl-carrier protein] (n-C14:1) + adenosine 5'-monophosphate(2-) + diphosphate(3-)  (cytosol)
   Genes: CKAPEBPO_01619 and CKAPEBPO_03365

65. Fatty-acyl-ACP hydrolase (__Ecoli_panGEMs__FA141ACPHi)
   Cis-tetradec-7-enoyl-[acyl-carrier protein] (n-C14:1) + H2O -> Acyl carrier protein + hydron + myristoleate  (cytosol)
   Genes: CKAPEBPO_00889

66. Acyl-[acyl-carrier-protein] synthetase  (n-C16:0) (__Ecoli_panGEMs__AACPS3)
   Acyl carrier protein + ATP(4-) + hexadecanoate -> Palmitoyl-ACP (n-C16:0ACP) + adenosine 5'-monophosphate(2-) + diphosphate(3-)  (cytosol)
   Genes: CKAPEBPO_01619 and CKAPEBPO_03365

67. Fatty-acyl-ACP hydrolase (__Ecoli_panGEMs__FA160ACPHi)
   Palmitoyl-ACP (n-C16:0ACP) + H2O -> Acyl carrier protein + hydron + hexadecanoate  (cytosol)
   Genes: CKAPEBPO_00889

68. Acyl-[acyl-carrier-protein] synthetase  (n-C16:1) (__Ecoli_panGEMs__AACPS4)
   Acyl carrier protein + ATP(4-) + palmitoleate -> Cis-hexadec-9-enoyl-[acyl-carrier protein] (n-C16:1) + adenosine 5'-monophosphate(2-) + diphosphate(3-)  (cytosol)
   Genes: CKAPEBPO_03365 and CKAPEBPO_01619

69. Fatty-acyl-ACP hydrolase (__Ecoli_panGEMs__FA161ACPHi)
   Cis-hexadec-9-enoyl-[acyl-carrier protein] (n-C16:1) + H2O -> Acyl carrier protein + hydron + palmitoleate  (cytosol)
   Genes: CKAPEBPO_00889

70. Acyl-[acyl-carrier-protein] synthetase  (n-C18:1) (__Ecoli_panGEMs__AACPS5)
   Acyl carrier protein + ATP(4-) + oleate -> Cis-octadec-11-enoyl-[acyl-carrier protein] (n-C18:1) + adenosine 5'-monophosphate(2-) + diphosphate(3-)  (cytosol)
   Genes: CKAPEBPO_01619 and CKAPEBPO_03365

71. Acyl-[acyl-carrier-protein] synthetase  (n-C10:0) (__Ecoli_panGEMs__AACPS8)
   Acyl carrier protein + ATP(4-) + decanoate -> Decanoyl-ACP (n-C10:0ACP) + adenosine 5'-monophosphate(2-) + diphosphate(3-)  (cytosol)
   Genes: CKAPEBPO_01619 and CKAPEBPO_03365

72. 3-oxoacyl-[acyl-carrier-protein] synthase (n-C12:0) (__Ecoli_panGEMs__3OAS120)
   Decanoyl-ACP (n-C10:0ACP) + Malonyl-[acyl-carrier protein] + hydron -> 3-Oxododecanoyl-[acyl-carrier protein] + Acyl carrier protein + CO2  (cytosol)
   Genes: CKAPEBPO_01620 or CKAPEBPO_02840

73. Acyl-[acyl-carrier-protein] synthetase  (n-C8:0) (__Ecoli_panGEMs__AACPS9)
   Acyl carrier protein + ATP(4-) + octanoate -> Octanoyl-ACP (n-C8:0ACP) + adenosine 5'-monophosphate(2-) + diphosphate(3-)  (cytosol)
   Genes: CKAPEBPO_01619 and CKAPEBPO_03365

74. Fatty-acyl-ACP hydrolase (__Ecoli_panGEMs__FA80ACPHi)
   Octanoyl-ACP (n-C8:0ACP) + H2O -> Acyl carrier protein + hydron + octanoate  (cytosol)
   Genes: CKAPEBPO_00889

75. Acyl-[acyl-carrier-protein] synthetase  (n-C18:0) (__Ecoli_panGEMs__AACPS6)
   Acyl carrier protein + ATP(4-) + octadecanoate -> Octadecanoyl-ACP (n-C18:0ACP) + adenosine 5'-monophosphate(2-) + diphosphate(3-)  (cytosol)
   Genes: CKAPEBPO_01619 and CKAPEBPO_03365

76. Acyl-[acyl-carrier-protein] synthetase  (n-C12:0) (__Ecoli_panGEMs__AACPS7)
   Acyl carrier protein + ATP(4-) + dodecanoate -> Dodecanoyl-ACP (n-C12:0ACP) + adenosine 5'-monophosphate(2-) + diphosphate(3-)  (cytosol)
   Genes: CKAPEBPO_01619 and CKAPEBPO_03365

77. Fatty-acyl-ACP hydrolase (__Ecoli_panGEMs__FA120ACPHi)
   Dodecanoyl-ACP (n-C12:0ACP) + H2O -> Acyl carrier protein + dodecanoate + hydron  (cytosol)
   Genes: CKAPEBPO_00889

78. UTP-glucose-1-phosphate uridylyltransferase (irreversible) (GALUi), EC 2.7.7.64, 2.7.7.9
   D-glucopyranose 1-phosphate(2-) + hydron + UTP(4-) -> diphosphate(3-) + UDP-alpha-D-glucose(2-)  (cytosol)
   Genes: CKAPEBPO_02562

79. undecaprenyl-phosphate glucose phosphotransferase (UDPGPT)
   ditrans,polycis-undecaprenyl phosphate(2-) + UDP-alpha-D-glucose(2-) <-> alpha-D-glucosyl ditrans,polycis-undecaprenyl diphosphate(2-) + uridine 5'-monophosphate(2-)  (cytosol)
   Genes: CKAPEBPO_02567

80. mannose-1-phosphate guanylyltransferase (GDP) (MAN1PT2), EC 2.7.7.22
   GDP(3-) + hydron + alpha-D-mannose 1-phosphate(2-) -> GDP-alpha-D-mannose(2-) + phosphate  (cytosol)
   Genes: CKAPEBPO_02569

81. GDP-D-mannose dehydratase (__Ecoli_panGEMs__GMAND)
   GDP-alpha-D-mannose(2-) -> Ecoli_panGEMs__gdpofuc_DUP1 + H2O  (cytosol)
   Genes: CKAPEBPO_02573

82. GDP-4-dehydro-6-deoxy-D-mannose epimerase (__Ecoli_panGEMs__GDMANE)
   Ecoli_panGEMs__gdpofuc_DUP1 -> GDP-4-dehydro-6-deoxy-alpha-D-mannose(2-)  (cytosol)
   Genes: CKAPEBPO_02572

83. GDP-mannose mannosyl hydrolase (GDPMNH)
   GDP-alpha-D-mannose(2-) + H2O -> GDP(3-) + hydron + D-mannopyranose  (cytosol)
   Genes: CKAPEBPO_02571

84. D-alanine-D-alanine ligase (reversible) (ALAALAr), EC 6.3.2.4
   2 D-alanine + ATP(4-) <-> ADP(3-) + D-alanyl-D-alanine zwitterion + hydron + phosphate  (cytosol)
   Genes: CKAPEBPO_00866 or CKAPEBPO_00607

85. UDP-N-acetylmuramoyl-L-alanyl-D-glutamyl-meso-2,6-diaminopimeloyl-D-alanyl-D-alanine synthetase (UGMDDS), EC 6.3.2.10
   D-alanyl-D-alanine zwitterion + ATP(4-) + UDP-N-acetyl-alpha-D-muramoyl-L-alanyl-D-gamma-glutamyl-meso-2,6-diaminoheptanedioate(4-) -> ADP(3-) + hydron + phosphate + UDP-N-acetylmuramoyl-L-alanyl-gamma-D-glutamyl-meso-2,6-diaminopimeloyl-D-alanyl-D-alaninate(4-)  (cytosol)
   Genes: CKAPEBPO_00601

86. Enoyl-[acyl-carrier-protein] reductase (NADH) (n-C14:1) (__Ecoli_panGEMs__EAR141x)
   Trans-3-cis-7-myristoleoyl-[acyl-carrier protein] + hydron + NADH(2-) -> Cis-tetradec-7-enoyl-[acyl-carrier protein] (n-C14:1) + NAD(1-)  (cytosol)
   Genes: CKAPEBPO_01798

87. Enoyl-[acyl-carrier-protein] reductase (NADPH) (n-C18:1) (__Ecoli_panGEMs__EAR181y)
   Trans-3-cis-11-vacceoyl-[acyl-carrier protein] + hydron + NADPH(4-) -> Cis-octadec-11-enoyl-[acyl-carrier protein] (n-C18:1) + NADP(3-)  (cytosol)
   Genes: CKAPEBPO_01798

88. Enoyl-[acyl-carrier-protein] reductase (NADPH) (n-C18:0) (__Ecoli_panGEMs__EAR180y)
   Trans-octadec-2-enoyl-[acyl-carrier protein] + hydron + NADPH(4-) -> Octadecanoyl-ACP (n-C18:0ACP) + NADP(3-)  (cytosol)
   Genes: CKAPEBPO_01798

89. Enoyl-[acyl-carrier-protein] reductase (NADPH) (n-C16:1) (__Ecoli_panGEMs__EAR161y)
   Trans-3-cis-9-palmitoleoyl-[acyl-carrier protein] + hydron + NADPH(4-) -> Cis-hexadec-9-enoyl-[acyl-carrier protein] (n-C16:1) + NADP(3-)  (cytosol)
   Genes: CKAPEBPO_01798

90. Enoyl-[acyl-carrier-protein] reductase (NADPH) (n-C10:0) (__Ecoli_panGEMs__EAR100y)
   Trans-Dec-2-enoyl-[acyl-carrier protein] + hydron + NADPH(4-) -> Decanoyl-ACP (n-C10:0ACP) + NADP(3-)  (cytosol)
   Genes: CKAPEBPO_01798

91. Fatty-acyl-ACP hydrolase (__Ecoli_panGEMs__FA100ACPHi)
   Decanoyl-ACP (n-C10:0ACP) + H2O -> Acyl carrier protein + decanoate + hydron  (cytosol)
   Genes: CKAPEBPO_00889

92. Enoyl-[acyl-carrier-protein] reductase (NADH) (n-C12:1) (__Ecoli_panGEMs__EAR121x)
   Trans-3-cis-5-dodecenoyl-[acyl-carrier protein] + hydron + NADH(2-) -> Cis-dodec-5-enoyl-[acyl-carrier protein] (n-C12:1) + NAD(1-)  (cytosol)
   Genes: CKAPEBPO_01798

93. Enoyl-[acyl-carrier-protein] reductase (NADH) (n-C10:0) (__Ecoli_panGEMs__EAR100x)
   Trans-Dec-2-enoyl-[acyl-carrier protein] + hydron + NADH(2-) -> Decanoyl-ACP (n-C10:0ACP) + NAD(1-)  (cytosol)
   Genes: CKAPEBPO_01798

94. Enoyl-[acyl-carrier-protein] reductase (NADH) (n-C12:0) (__Ecoli_panGEMs__EAR120x)
   Trans-Dodec-2-enoyl-[acyl-carrier protein] + hydron + NADH(2-) -> Dodecanoyl-ACP (n-C12:0ACP) + NAD(1-)  (cytosol)
   Genes: CKAPEBPO_01798

95. Enoyl-[acyl-carrier-protein] reductase (NADH) (n-C16:0) (__Ecoli_panGEMs__EAR160x)
   Trans-Hexadec-2-enoyl-[acyl-carrier protein] + hydron + NADH(2-) -> Palmitoyl-ACP (n-C16:0ACP) + NAD(1-)  (cytosol)
   Genes: CKAPEBPO_01798

96. Enoyl-[acyl-carrier-protein] reductase (NADPH) (n-C14:0) (__Ecoli_panGEMs__EAR140y)
   Trans-Tetradec-2-enoyl-[acyl-carrier protein] + hydron + NADPH(4-) -> Myristoyl-ACP (n-C14:0ACP) + NADP(3-)  (cytosol)
   Genes: CKAPEBPO_01798

97. Enoyl-[acyl-carrier-protein] reductase (NADH) (n-C4:0) (__Ecoli_panGEMs__EAR40x)
   But-2-enoyl-[acyl-carrier protein] + hydron + NADH(2-) -> Butyryl-ACP (n-C4:0ACP) + NAD(1-)  (cytosol)
   Genes: CKAPEBPO_01798

98. Enoyl-[acyl-carrier-protein] reductase (NADH) (n-C6:0) (__Ecoli_panGEMs__EAR60x)
   Trans-Hex-2-enoyl-[acyl-carrier protein] + hydron + NADH(2-) -> Hexanoyl-ACP (n-C6:0ACP) + NAD(1-)  (cytosol)
   Genes: CKAPEBPO_01798

99. Enoyl-[acyl-carrier-protein] reductase (NADH) (n-C8:0) (__Ecoli_panGEMs__EAR80x)
   Trans-Oct-2-enoyl-[acyl-carrier protein] + hydron + NADH(2-) -> Octanoyl-ACP (n-C8:0ACP) + NAD(1-)  (cytosol)
   Genes: CKAPEBPO_01798

100. phospho-N-acetylmuramoyl-pentapeptide-transferase (meso-2,6-diaminopimelate) (PAPPT3), EC 2.7.8.13
   ditrans,polycis-undecaprenyl phosphate(2-) + UDP-N-acetylmuramoyl-L-alanyl-gamma-D-glutamyl-meso-2,6-diaminopimeloyl-D-alanyl-D-alaninate(4-) -> undecaprenyldiphospho-N-acetylmuramoyl-L-alanyl-D-gamma-glutamyl-meso-2,6-diaminopimeloyl-D-alanyl-D-alanine(4-) + uridine 5'-monophosphate(2-)  (cytosol)
   Genes: CKAPEBPO_00602

101. UDP-N-acetylglucosamine-N-acetylmuramyl-(pentapeptide)pyrophosphoryl-undecaprenol N-acetylglucosamine transferase (UAGPT3), EC 2.4.1.227
   UDP-N-acetyl-alpha-D-glucosamine(2-) + undecaprenyldiphospho-N-acetylmuramoyl-L-alanyl-D-gamma-glutamyl-meso-2,6-diaminopimeloyl-D-alanyl-D-alanine(4-) -> hydron + undecaprenyldiphospho-N-acetyl-(N-acetylglucosaminyl)muramoyl-L-alanyl-D-gamma-glutamyl-meso-2,6-diaminopimeloyl-D-alanyl-D-alanine(4-) + UDP(3-)  (cytosol)
   Genes: CKAPEBPO_00605

102. Poly-?-1,6-N-acetyl-D-glucosamine synthase (__Ecoli_panGEMs__PUACGAMS)
   Poly-?-1,6-N-acetyl-D-glucosamine + UDP(3-) <-> UDP-N-acetyl-alpha-D-glucosamine(2-)  (cytosol)
   Genes: CKAPEBPO_01549 and CKAPEBPO_01550

103. UDP-N-acetylglucosamine 2-epimerase (UAG2E), EC 5.1.3.14
   UDP-N-acetyl-alpha-D-glucosamine(2-) <-> UDP-N-acetyl-alpha-D-mannosamine(2-)  (cytosol)
   Genes: CKAPEBPO_04399

104. UDP-N-acetylglucosamine:undecaprenylphosphate N-acetylglucosamine -1-phosphate transferase (ACGAMT)
   UDP-N-acetyl-alpha-D-glucosamine(2-) + ditrans,polycis-undecaprenyl phosphate(2-) -> uridine 5'-monophosphate(2-) + N-acetyl-alpha-D-glucosaminyl-1-diphospho-ditrans,polycis-undecaprenol(2-)  (cytosol)
   Genes: CKAPEBPO_04397

105. UDP-N-acetyl-D-mannosaminuronic acid transferase (ACMAMUT), EC 2.4.1.180
   UDP-N-acetyl-alpha-D-mannosaminouronate(3-) + N-acetyl-alpha-D-glucosaminyl-1-diphospho-ditrans,polycis-undecaprenol(2-) -> hydron + UDP(3-) + beta-D-ManNAcA-(1->4)-alpha-D-GlcNAc-1-diphospho-ditrans,polycis-undecaprenol(3-)  (cytosol)
   Genes: CKAPEBPO_04408

106. GDP-mannose phyrophosphatase (GDPMNP), EC 3.6.1.-, 3.6.1.21
   GDP-alpha-D-mannose(2-) + H2O -> guanosine 5'-monophosphate(2-) + 2 hydron + alpha-D-mannose 1-phosphate(2-)  (cytosol)
   Genes: CKAPEBPO_02970

107. UDP-N-acetylmuramoyl-L-alanine synthetase (UAMAS), EC 6.3.2.8
   L-alanine + ATP(4-) + UDP-N-acetyl-alpha-D-muramate(3-) -> ADP(3-) + hydron + phosphate + UDP-N-acetylmuramoyl-L-alaninate(3-)  (cytosol)
   Genes: CKAPEBPO_00606

108. UDP-N-acetylmuramoyl-L-alanyl-D-glutamate synthetase (UAMAGS), EC 6.3.2.9
   ATP(4-) + D-glutamate(1-) + UDP-N-acetylmuramoyl-L-alaninate(3-) -> ADP(3-) + hydron + phosphate + UDP-N-acetyl-alpha-D-muramoyl-L-alanyl-D-glutamate(4-)  (cytosol)
   Genes: CKAPEBPO_00603

109. UDP-N-acetylmuramoyl-L-alanyl-D-glutamyl-meso-2,6-diaminopimelate synthetase (UAAGDS), EC 6.3.2.13
   meso-2,6-diaminopimelic acid dizwitterion + ATP(4-) + UDP-N-acetyl-alpha-D-muramoyl-L-alanyl-D-glutamate(4-) -> ADP(3-) + hydron + phosphate + UDP-N-acetyl-alpha-D-muramoyl-L-alanyl-D-gamma-glutamyl-meso-2,6-diaminoheptanedioate(4-)  (cytosol)
   Genes: CKAPEBPO_00600

110. fatty-acid-CoA ligase (hexadecanoate transport via vectoral Co-A coupling) (FACOAL160t2pp)
   ATP(4-) [cytosol] + coenzyme A(4-) [cytosol] + hydron [periplasm] + hexadecanoate [periplasm] -> adenosine 5'-monophosphate(2-) [cytosol] + hydron [cytosol] + palmitoyl-CoA(4-) [cytosol] + diphosphate(3-) [cytosol]
   Genes: CKAPEBPO_02202 or CKAPEBPO_02310

111. fatty-acid-CoA thioesterase (hexadecanoate) (FACOAE160), EC 3.1.2.2, 3.1.2.22
   H2O + palmitoyl-CoA(4-) -> coenzyme A(4-) + hydron + hexadecanoate  (cytosol)
   Genes: CKAPEBPO_00940

112. fatty-acid-CoA ligase (octadecanoate transport via vectoral Co-A coupling) (FACOAL180t2pp)
   ATP(4-) [cytosol] + coenzyme A(4-) [cytosol] + hydron [periplasm] + octadecanoate [periplasm] -> adenosine 5'-monophosphate(2-) [cytosol] + hydron [cytosol] + diphosphate(3-) [cytosol] + stearoyl-CoA(4-) [cytosol]
   Genes: CKAPEBPO_02202 or CKAPEBPO_02310

113. fatty-acid-CoA thioesterase (octadecanoate) (FACOAE180), EC 3.1.2.2
   H2O + stearoyl-CoA(4-) -> coenzyme A(4-) + hydron + octadecanoate  (cytosol)
   Genes: CKAPEBPO_00940

114. fatty-acid-CoA ligase (octanoate transport via vectoral Co-A coupling) (FACOAL80t2pp)
   ATP(4-) [cytosol] + coenzyme A(4-) [cytosol] + hydron [periplasm] + octanoate [periplasm] -> adenosine 5'-monophosphate(2-) [cytosol] + hydron [cytosol] + octanoyl-CoA(4-) [cytosol] + diphosphate(3-) [cytosol]
   Genes: CKAPEBPO_02310 or CKAPEBPO_02202

115. fatty-acid-CoA thioesterase (octanoate) (FACOAE80)
   H2O + octanoyl-CoA(4-) -> coenzyme A(4-) + hydron + octanoate  (cytosol)
   Genes: CKAPEBPO_00940

116. fatty-acid-CoA ligase (hexanoate transport via vectoral Co-A coupling) (FACOAL60t2pp)
   ATP(4-) [cytosol] + coenzyme A(4-) [cytosol] + hydron [periplasm] + hexanoate [periplasm] -> adenosine 5'-monophosphate(2-) [cytosol] + hydron [cytosol] + hexanoyl-CoA(4-) [cytosol] + diphosphate(3-) [cytosol]
   Genes: CKAPEBPO_02310 or CKAPEBPO_02202

117. fatty-acid-CoA thioesterase (hexanoate) (FACOAE60)
   H2O + hexanoyl-CoA(4-) -> coenzyme A(4-) + hydron + hexanoate  (cytosol)
   Genes: CKAPEBPO_00940

118. fatty-acid-CoA ligase (decanoate transport via vectoral Co-A coupling) (FACOAL100t2pp)
   ATP(4-) [cytosol] + coenzyme A(4-) [cytosol] + decanoate [periplasm] + hydron [periplasm] -> adenosine 5'-monophosphate(2-) [cytosol] + decanoyl-CoA(4-) [cytosol] + hydron [cytosol] + diphosphate(3-) [cytosol]
   Genes: CKAPEBPO_02310 or CKAPEBPO_02202

119. fatty-acid-CoA thioesterase (decanoate) (FACOAE100), EC 3.1.2.2
   decanoyl-CoA(4-) + H2O -> coenzyme A(4-) + decanoate + hydron  (cytosol)
   Genes: CKAPEBPO_00940

120. fatty-acid-CoA ligase (dodecanoate transport via vectoral Co-A coupling) (FACOAL120t2pp)
   ATP(4-) [cytosol] + coenzyme A(4-) [cytosol] + dodecanoate [periplasm] + hydron [periplasm] -> adenosine 5'-monophosphate(2-) [cytosol] + lauroyl-CoA(4-) [cytosol] + hydron [cytosol] + diphosphate(3-) [cytosol]
   Genes: CKAPEBPO_02202 or CKAPEBPO_02310

121. fatty-acid-CoA thioesterase (dodecanoate) (FACOAE120), EC 3.1.2.2
   lauroyl-CoA(4-) + H2O -> coenzyme A(4-) + dodecanoate + hydron  (cytosol)
   Genes: CKAPEBPO_00940

122. fatty-acid-CoA ligase (tetradecanoate transport via vectoral Co-A coupling) (FACOAL140t2pp)
   ATP(4-) [cytosol] + coenzyme A(4-) [cytosol] + hydron [periplasm] + tetradecanoate [periplasm] -> adenosine 5'-monophosphate(2-) [cytosol] + hydron [cytosol] + diphosphate(3-) [cytosol] + myristoyl-CoA(4-) [cytosol]
   Genes: CKAPEBPO_02202 or CKAPEBPO_02310

123. fatty-acid-CoA thioesterase (tetradecanoate) (FACOAE140), EC 3.1.2.2
   H2O + myristoyl-CoA(4-) -> coenzyme A(4-) + hydron + tetradecanoate  (cytosol)
   Genes: CKAPEBPO_00940

124. fatty-acid-CoA ligase (octadecenoate transport via vectoral Co-A coupling) (FACOAL181t2pp)
   ATP(4-) [cytosol] + coenzyme A(4-) [cytosol] + hydron [periplasm] + oleate [periplasm] -> adenosine 5'-monophosphate(2-) [cytosol] + hydron [cytosol] + oleoyl-CoA(4-) [cytosol] + diphosphate(3-) [cytosol]
   Genes: CKAPEBPO_02310 or CKAPEBPO_02202

125. fatty-acid-CoA thioesterase (octadecenoate) (FACOAE181)
   H2O + oleoyl-CoA(4-) -> coenzyme A(4-) + hydron + oleate  (cytosol)
   Genes: CKAPEBPO_00940

126. fatty-acid-CoA ligase (tetradecenoate transport via vectoral Co-A coupling) (FACOAL141t2pp)
   ATP(4-) [cytosol] + coenzyme A(4-) [cytosol] + hydron [periplasm] + myristoleate [periplasm] -> adenosine 5'-monophosphate(2-) [cytosol] + hydron [cytosol] + diphosphate(3-) [cytosol] + (9Z)-myristoleoyl-CoA(4-) [cytosol]
   Genes: CKAPEBPO_02202 or CKAPEBPO_02310

127. fatty-acid-CoA thioesterase (tetradecenoate) (FACOAE141)
   H2O + (9Z)-myristoleoyl-CoA(4-) -> coenzyme A(4-) + hydron + myristoleate  (cytosol)
   Genes: CKAPEBPO_00940

128. fatty-acid-CoA ligase (hexadecenoate transport via vectoral Co-A coupling) (FACOAL161t2pp)
   ATP(4-) [cytosol] + coenzyme A(4-) [cytosol] + hydron [periplasm] + palmitoleate [periplasm] -> adenosine 5'-monophosphate(2-) [cytosol] + hydron [cytosol] + palmitoleoyl-CoA(4-) [cytosol] + diphosphate(3-) [cytosol]
   Genes: CKAPEBPO_02310 or CKAPEBPO_02202

129. fatty-acid-CoA thioesterase (hexadecenoate) (FACOAE161)
   H2O + palmitoleoyl-CoA(4-) -> coenzyme A(4-) + hydron + palmitoleate  (cytosol)
   Genes: CKAPEBPO_00940

130. glucosamine-1-phosphate N-acetyltransferase (G1PACT), EC 2.3.1.157, 2.3.1.4
   acetyl-CoA(4-) + alpha-D-glucosamine 1-phosphate(1-) -> N-acetyl-alpha-D-glucosamine 1-phosphate(2-) + coenzyme A(4-) + hydron  (cytosol)
   Genes: CKAPEBPO_04347

131. glutamine-fructose-6-phosphate transaminase (GF6PTA), EC 2.6.1.16
   beta-D-fructofuranose 6-phosphate(2-) + L-glutamine -> alpha-D-glucosamine 6-phosphate(1-) + L-glutamate(1-)  (cytosol)
   Genes: CKAPEBPO_04346

132. Ethanolamine ammonia-lyase (ETHAAL), EC 4.3.1.7
   ethanolaminium(1+) -> acetaldehyde + ammonium  (cytosol)
   Genes: CKAPEBPO_02942 and CKAPEBPO_02941

133. myo-inositol 1-phosphatase (MI1PP), EC 3.1.3.25
   H2O + 1D-myo-inositol 1-phosphate(2-) -> myo-inositol + phosphate  (cytosol)
   Genes: CKAPEBPO_03045

134. undecaprenyl-diphosphatase (UDCPDP)
   H2O + ditrans,polycis-undecaprenyl diphosphate(3-) -> hydron + phosphate + ditrans,polycis-undecaprenyl phosphate(2-)  (cytosol)
   Genes: CKAPEBPO_01367 or CKAPEBPO_01787 or CKAPEBPO_03668

135. undecaprenyl-diphosphatase (periplasm) (UDCPDPpp)
   H2O + ditrans,polycis-undecaprenyl diphosphate(3-) -> hydron + phosphate + ditrans,polycis-undecaprenyl phosphate(2-)  (periplasm)
   Genes: CKAPEBPO_01787 or CKAPEBPO_03668 or CKAPEBPO_01367

136. 5-keto-4-deoxyuronate isomerase (KDUI)
   5-dehydro-4-deoxy-D-glucuronate -> 3-deoxy-D-glycero-hexo-2,5-diulosonate  (cytosol)
   Genes: CKAPEBPO_03372

137. ?-D-xyloside xylohydrolase (__Ecoli_panGEMs__XYHDL)
   Isoprimeverose + H2O -> D-glucopyranose + D-xylopyranose  (cytosol)
   Genes: CKAPEBPO_04268

138. UDPgalactopyranose mutase (UDPGALM), EC 5.4.99.9
   UDP-alpha-D-galactose(2-) -> UDP-alpha-D-galactofuranose(2-)  (cytosol)
   Genes: GAP